AGORA 1.03 Sutterella parvirubra YIT 11816: Glutamate metabolism
Organism: Sutterella parvirubra YIT 11816
4 reactions and 5 genes.

1. glutamate racemase (GLUR), EC 5.1.1.3
   D-Glutamate <-> L-glutamate(1-)  (cytosol)
   Genes: g.27712.CDS.417 or g.27712.CDS.1718

2. Glutamine Synthetase (GLNS), EC 6.3.1.2
   ATP + L-glutamate(1-) + Ammonium -> ADP + L-glutamine + proton + hydrogenphosphate  (cytosol)
   Genes: g.27712.CDS.1688

3. glutaminase (GLUN), EC 1.4.1.13, 1.4.7.1, 3.5.1.2
   L-glutamine + Water -> L-glutamate(1-) + Ammonium  (cytosol)
   Genes: g.27712.CDS.23

4. L-Glutamate:NADP+ oxidoreductase (transaminating) (GLUOX)
   2 L-glutamate(1-) + Nicotinamide adenine dinucleotide phosphate <-> 2-Oxoglutarate + L-glutamine + proton + Nicotinamide adenine dinucleotide phosphate - reduced  (cytosol)
   Genes: unknown gene and g.27712.CDS.693